A KEGG organism pathway
Organism: Propioniciclava sp. MC1595 (Prokaryotes > Bacteria > Actinomycetota > Propioniciclava) (part 2 of 2)
Genes are placed on KEGG's reference pathway by orthology. The organism may not use every step.

Further reactions:
  Acetyl-CoA <=> Malonyl-CoA. ATP + Acetyl-CoA + HCO3- <=> ADP + Orthophosphate + Malonyl-CoA (R00742, EC 6.4.1.2). Catalysed by acetyl-CoA/propionyl-CoA/long-chain acyl-CoA carboxylase, biotin carboxylase, biotin carboxyl carrier protein: J4N02_11685.
  Acetaldehyde <=> Acetate. Acetaldehyde + NAD+ + H2O <=> Acetate + NADH + H+ (R00710, EC 1.2.1.3). Catalysed by aldehyde dehydrogenase (NAD+): J4N02_12905.
  Acetate <=> Acetyl-CoA. ATP + Acetate + CoA <=> AMP + Diphosphate + Acetyl-CoA (R00235, EC 6.2.1.1). Catalysed by acetyl-CoA synthetase: J4N02_06210, J4N02_14345.
  cis-beta-D-Glucosyl-2-hydroxycinnamate <=> cis-2-Hydroxycinnamate. cis-beta-D-Glucosyl-2-hydroxycinnamate + H2O <=> cis-2-Hydroxycinnamate + D-Glucose (R04998, EC 3.2.1.21). Catalysed by beta-glucosidase: J4N02_02890, J4N02_06275; beta-glucosidase: J4N02_00560, J4N02_14400.
  Acetaldehyde <=> Acetate. Acetaldehyde + NADP+ + H2O <=> Acetate + NADPH + H+ (R00711, EC 1.2.1.-). Catalysed by aldehyde dehydrogenase: J4N02_06005.
  Malonyl-CoA <=> Dodecanoyl-[acyl-carrier protein]. Malonyl-CoA + Acetyl-CoA <=> Dodecanoyl-[acyl-carrier protein] (R11671). Catalysed by 3-oxoacyl-[acyl-carrier protein] reductase: J4N02_04755, J4N02_06035, fabG (J4N02_11755), J4N02_11770; [acyl-carrier-protein] S-malonyltransferase: J4N02_09620.
  Pyruvate <=> Phosphoenolpyruvate. ATP + Pyruvate <=> ADP + Phosphoenolpyruvate (R00200, EC 2.7.1.40). Catalysed by pyruvate kinase: J4N02_02695, pyk (J4N02_05675).
  Pyruvate <=> Acetyl-CoA. Pyruvate + CoA + NAD+ <=> Acetyl-CoA + CO2 + NADH + H+ (R00209, EC 1.2.1.104). Catalysed by pyruvate dehydrogenase E1 component: aceE (J4N02_09605); dihydrolipoyl dehydrogenase: lpdA; pyruvate dehydrogenase E2 component (dihydrolipoyllysine-residue acetyltransferase): sucB (J4N02_05315).
  Pyruvate <=> Acetyl-CoA. 2 Reduced ferredoxin + Acetyl-CoA + CO2 + 2 H+ <=> 2 Oxidized ferredoxin + Pyruvate + CoA (R01196, EC 1.2.7.1, 1.2.7.11). Catalysed by 2-oxoglutarate/2-oxoacid ferredoxin oxidoreductase subunit alpha: J4N02_12505; 2-oxoglutarate/2-oxoacid ferredoxin oxidoreductase subunit beta: J4N02_12510; pyruvate-ferredoxin/flavodoxin oxidoreductase: nifJ (J4N02_02815).
  Oxaloacetate <=> Phosphoenolpyruvate. GTP + Oxaloacetate <=> GDP + Phosphoenolpyruvate + CO2 (R00431, EC 4.1.1.32). Catalysed by phosphoenolpyruvate carboxykinase (GTP): J4N02_01715.
  Oxaloacetate <=> Phosphoenolpyruvate. ITP + Oxaloacetate <=> IDP + Phosphoenolpyruvate + CO2 (R00726, EC 4.1.1.32). Catalysed by phosphoenolpyruvate carboxykinase (GTP): J4N02_01715.
  L-Tyrosine <=> 3-(4-Hydroxyphenyl)pyruvate. L-Tyrosine + 2-Oxoglutarate <=> 3-(4-Hydroxyphenyl)pyruvate + L-Glutamate (R00734, EC 2.6.1.57, 2.6.1.9). Catalysed by histidinol-phosphate aminotransferase: J4N02_08830; aromatic-amino-acid transaminase: J4N02_16445.
  all-trans-Neurosporene <=> beta-Zeacarotene (R04801, EC 5.5.1.19). Catalysed by lycopene beta-cyclase: J4N02_13475.
  Isopentenyl diphosphate + Geranyl diphosphate <=> 2-cis,6-trans-Farnesyl diphosphate. Geranyl diphosphate + Isopentenyl diphosphate <=> 2-cis,6-trans-Farnesyl diphosphate + Diphosphate (R08528, EC 2.5.1.68). Catalysed by short-chain Z-isoprenyl diphosphate synthase: J4N02_12790.
  2-cis,6-trans-Farnesyl diphosphate <=> trans,polycis-Polyprenyl diphosphate. 2-cis,6-trans-Farnesyl diphosphate + n Isopentenyl diphosphate <=> n Diphosphate + trans,polycis-Polyprenyl diphosphate (R09731, EC 2.5.1.88). Catalysed by trans,polycis-polyprenyl diphosphate synthase: J4N02_06640.
  Dimethylallyl diphosphate <=> tRNA containing 6-isopentenyladenosine. Dimethylallyl diphosphate + tRNA adenine <=> Diphosphate + tRNA containing 6-isopentenyladenosine (R01122, EC 2.5.1.75). Catalysed by tRNA dimethylallyltransferase: miaA (J4N02_07570).
  Dimethylallyl diphosphate <=> 1-Hydroxy-2-methyl-2-butenyl 4-diphosphate. Dimethylallyl diphosphate + 2 Oxidized ferredoxin + H2O <=> 1-Hydroxy-2-methyl-2-butenyl 4-diphosphate + 2 Reduced ferredoxin + 2 H+ (R08210, EC 1.17.7.4). Catalysed by 4-hydroxy-3-methylbut-2-en-1-yl diphosphate reductase: J4N02_04565.
  2-Oxoglutarate <=> Succinyl-CoA. 2 Reduced ferredoxin + Succinyl-CoA + CO2 + 2 H+ <=> 2 Oxidized ferredoxin + 2-Oxoglutarate + CoA (R01197, EC 1.2.7.11, 1.2.7.3). Catalysed by 2-oxoglutarate/2-oxoacid ferredoxin oxidoreductase subunit alpha: J4N02_12505; 2-oxoglutarate/2-oxoacid ferredoxin oxidoreductase subunit beta: J4N02_12510.
  2-Oxoglutarate <=> Succinyl-CoA. 2-Oxoglutarate + CoA + NAD+ <=> Succinyl-CoA + CO2 + NADH + H+ (R08549, EC 1.2.1.105). Catalysed by dihydrolipoyl dehydrogenase: lpdA; multifunctional 2-oxoglutarate metabolism enzyme: J4N02_09220.
  L-Glutamate <=> 2-Oxoglutarate. 2 L-Glutamate + NADP+ <=> L-Glutamine + 2-Oxoglutarate + NADPH + H+ (R00114, EC 1.4.1.13). Catalysed by glutamate synthase (NADPH) large chain: gltB (J4N02_08880); glutamate synthase (NADPH) small chain: J4N02_08875.
  L-Glutamate <=> L-Glutamyl 5-phosphate. ATP + L-Glutamate <=> ADP + L-Glutamyl 5-phosphate (R00239, EC 2.7.2.11). Catalysed by glutamate 5-kinase: J4N02_06290.
  L-Glutamate <=> N-Acetyl-L-glutamate. Acetyl-CoA + L-Glutamate <=> CoA + N-Acetyl-L-glutamate (R00259, EC 2.3.1.1). Catalysed by glutamate N-acetyltransferase / amino-acid N-acetyltransferase: argJ (J4N02_09735); N-acetylglutamate synthase: J4N02_15965.
  N-Acetyl-L-glutamate <=> N-Acetyl-L-glutamate 5-phosphate. ATP + N-Acetyl-L-glutamate <=> ADP + N-Acetyl-L-glutamate 5-phosphate (R02649, EC 2.7.2.8). Catalysed by acetylglutamate kinase: argB (J4N02_09730).
  Uroporphyrinogen I <=> Coproporphyrinogen I. Uroporphyrinogen I <=> Coproporphyrinogen I + 4 CO2 (R04972, EC 4.1.1.37). Catalysed by uroporphyrinogen decarboxylase: hemE.
  Coproporphyrinogen III <=> Coproporphyrin III. Coproporphyrinogen III + 3 Oxygen <=> Coproporphyrin III + 3 Hydrogen peroxide (R04178, EC 1.3.3.15). Catalysed by protoporphyrinogen/coproporphyrinogen III oxidase: J4N02_04625.
  Heme <=> Heme O. Heme + H2O + trans,trans-Farnesyl diphosphate <=> Heme O + Diphosphate (R07411, EC 2.5.1.141). Catalysed by heme o synthase: J4N02_05880.
  Heme O <=> Heme A. Heme O + H2O + 2 Acceptor <=> Heme A + 2 Reduced acceptor (R07412, EC 1.17.99.9). Catalysed by heme a synthase: J4N02_04845, J4N02_05895.
  3-Phospho-D-glycerate <=> 3-Phospho-D-glyceroyl phosphate. ATP + 3-Phospho-D-glycerate <=> ADP + 3-Phospho-D-glyceroyl phosphate (R01512, EC 2.7.2.3). Catalysed by phosphoglycerate kinase: J4N02_05830.
  3-Phospho-D-glycerate <=> 3-Phosphonooxypyruvate. 3-Phospho-D-glycerate + NAD+ <=> 3-Phosphonooxypyruvate + NADH + H+ (R01513, EC 1.1.1.95). Catalysed by D-3-phosphoglycerate dehydrogenase / 2-oxoglutarate reductase: serA (J4N02_09290), J4N02_12220.
  L-Serine <=> Pyruvate. L-Serine <=> Pyruvate + Ammonia (R00220, EC 4.3.1.17, 4.3.1.19). Catalysed by L-serine dehydratase: J4N02_15970; threonine dehydratase: ilvA (J4N02_04655).
  L-Serine <=> O-Phospho-L-serine. O-Phospho-L-serine + H2O <=> L-Serine + Orthophosphate (R00582, EC 3.1.3.3). Catalysed by phosphoserine phosphatase: serB (J4N02_16035); phosphoserine / homoserine phosphotransferase: thrH.
  O-Phospho-L-serine <=> 3-Phosphonooxypyruvate. O-Phospho-L-serine + 2-Oxoglutarate <=> 3-Phosphonooxypyruvate + L-Glutamate (R04173, EC 2.6.1.52). Catalysed by phosphoserine aminotransferase: serC (J4N02_12215).
  L-Cystathionine <=> L-Homocysteine. L-Cystathionine + H2O <=> L-Homocysteine + Ammonia + Pyruvate (R01286, EC 4.4.1.13). Catalysed by cysteine-S-conjugate beta-lyase: J4N02_08010.
  L-Homocysteine <=> L-Methionine. 5-Methyltetrahydrofolate + L-Homocysteine <=> Tetrahydrofolate + L-Methionine (R00946, EC 2.1.1.13). Catalysed by 5-methyltetrahydrofolate--homocysteine methyltransferase: metH (J4N02_08515).
  2-(2'-Methylthio)ethylmalic acid <=> 3-(2'-Methylthio)ethylmalic acid (R08620, EC 4.2.1.170). Catalysed by 3-isopropylmalate/(R)-2-methylmalate dehydratase large subunit: leuC.
  2-Oxo-5-methylthiopentanoic acid <=> Homomethionine. 2-Oxo-5-methylthiopentanoic acid + L-Amino acid <=> Homomethionine + 2-Oxo acid (R08622, EC 2.6.1.-). Catalysed by branched-chain amino acid aminotransferase: J4N02_07250.
  D-Glycerate <=> 2-Phospho-D-glycerate. D-Glycerate + ATP <=> 2-Phospho-D-glycerate + ADP (R08572, EC 2.7.1.165). Catalysed by glycerate 2-kinase: J4N02_05355, J4N02_06985.
  2-Phospho-D-glycerate <=> Phosphoenolpyruvate. 2-Phospho-D-glycerate <=> Phosphoenolpyruvate + H2O (R00658, EC 4.2.1.11). Catalysed by enolase 1/2/3: eno (J4N02_13010).
  2-Phospho-D-glycerate <=> 3-Phospho-D-glycerate (R01518, EC 5.4.2.11). Catalysed by 2,3-bisphosphoglycerate-dependent phosphoglycerate mutase: J4N02_08675, J4N02_13750.
  Ammonia <=> L-Glutamine. L-Glutamine + H2O <=> L-Glutamate + Ammonia (R00256, EC 3.5.1.2, 6.3.5.5). Catalysed by glutaminase: glsA (J4N02_11050), glsA (J4N02_15825); carbamoyl-phosphate synthase large subunit: carB; carbamoyl-phosphate synthase small subunit: carA; phosphoribosylformylglycinamidine synthase subunit PurQ / glutaminase: J4N02_04465.
  L-Proline <=> (S)-1-Pyrroline-5-carboxylate. L-Proline + NAD+ <=> (S)-1-Pyrroline-5-carboxylate + NADH + H+ (R01248, EC 1.5.1.2). Catalysed by pyrroline-5-carboxylate reductase: proC (J4N02_14135).
  L-Proline <=> (S)-1-Pyrroline-5-carboxylate. L-Proline + NADP+ <=> (S)-1-Pyrroline-5-carboxylate + NADPH + H+ (R01251, EC 1.5.1.2). Catalysed by pyrroline-5-carboxylate reductase: proC.
  L-Proline <=> (S)-1-Pyrroline-5-carboxylate. L-Proline + Quinone <=> (S)-1-Pyrroline-5-carboxylate + Hydroquinone (R01253, EC 1.5.5.2). Catalysed by proline dehydrogenase: J4N02_12865.
  ATP + Glycerol <=> ADP + sn-Glycerol 3-phosphate (R00847, EC 2.7.1.30). Catalysed by glycerol kinase: glpK (J4N02_10145).
  Links sn-Glycerol 3-phosphate and Glycerol. sn-Glycerol 3-phosphate + H2O <=> Glycerol + Orthophosphate (R00841, EC 3.1.3.21). Catalysed by glycerol-1-phosphatase: J4N02_09685.
  Links D-Glyceraldehyde and D-Glycerate. D-Glyceraldehyde + NAD+ + H2O <=> D-Glycerate + NADH + H+ (R01752, EC 1.2.1.3). Catalysed by aldehyde dehydrogenase (NAD+): J4N02_12905.
  Phosphatidate <=> CDP-diacylglycerol. CTP + Phosphatidate <=> Diphosphate + CDP-diacylglycerol (R01799, EC 2.7.7.41). Catalysed by phosphatidate cytidylyltransferase: J4N02_10330.
  Phosphatidate <=> 1-Acyl-sn-glycerol 3-phosphate. Phosphatidate + CoA <=> 1-Acyl-sn-glycerol 3-phosphate + Acyl-CoA (R02241, EC 2.3.1.51). Catalysed by 1-acyl-sn-glycerol-3-phosphate acyltransferase: J4N02_01330, J4N02_05455.
  1,2-Diacyl-sn-glycerol <=> Phosphatidate. ATP + 1,2-Diacyl-sn-glycerol <=> ADP + Phosphatidate (R02240, EC 2.7.1.107). Catalysed by diacylglycerol kinase (ATP): J4N02_01595, J4N02_07195.
  ADP <=> ATP. ATP + NDP <=> ADP + Nucleoside triphosphate (R00331, EC 2.7.4.6). Catalysed by nucleoside-diphosphate kinase: ndk (J4N02_10560).
  L-Ornithine <=> L-Glutamate 5-semialdehyde. L-Ornithine + 2-Oxoglutarate <=> L-Glutamate 5-semialdehyde + L-Glutamate (R00667, EC 2.6.1.13). Catalysed by ornithine--oxo-acid transaminase: rocD (J4N02_16490).
  L-Glutamate 5-semialdehyde <=> L-Glutamyl 5-phosphate. L-Glutamate 5-semialdehyde + Orthophosphate + NADP+ <=> L-Glutamyl 5-phosphate + NADPH + H+ (R03313, EC 1.2.1.41). Catalysed by glutamate-5-semialdehyde dehydrogenase: J4N02_06300.
  N-Acetyl-L-glutamate 5-semialdehyde <=> N-Acetyl-L-glutamate 5-phosphate. N-Acetyl-L-glutamate 5-semialdehyde + Orthophosphate + NADP+ <=> N-Acetyl-L-glutamate 5-phosphate + NADPH + H+ (R03443, EC 1.2.1.38). Catalysed by N-acetyl-gamma-glutamyl-phosphate reductase: J4N02_09740.
  sn-Glycerol 3-phosphate <=> Glycerone phosphate. sn-Glycerol 3-phosphate + FAD <=> Glycerone phosphate + FADH2 (R00848, EC 1.1.5.3). Catalysed by glycerol-3-phosphate dehydrogenase: J4N02_10155, J4N02_15365.
  D-Ribulose 5-phosphate <=> D-Xylulose 5-phosphate (R01529, EC 5.1.3.1). Catalysed by ribulose-phosphate 3-epimerase: rpe (J4N02_08540).
  2-Polyprenyl-6-methoxy-1,4-benzoquinone <=> 2-Polyprenyl-3-methyl-6-methoxy-1,4-benzoquinone. 2-Polyprenyl-6-methoxy-1,4-benzoquinone + S-Adenosyl-L-methionine <=> 2-Polyprenyl-3-methyl-6-methoxy-1,4-benzoquinone + S-Adenosyl-L-homocysteine (R08774). Catalysed by demethylmenaquinone methyltransferase / 2-methoxy-6-polyprenyl-1,4-benzoquinol methylase: J4N02_12635.
  D-Fructose 6-phosphate <=> D-Fructose 1,6-bisphosphate. ATP + D-Fructose 6-phosphate <=> ADP + D-Fructose 1,6-bisphosphate (R00756, EC 2.7.1.11). Catalysed by 6-phosphofructokinase 1: J4N02_05305; 6-phosphofructokinase 2: J4N02_12900, J4N02_15035.
  D-Fructose 1,6-bisphosphate <=> Glycerone phosphate + D-Glyceraldehyde 3-phosphate (R01068, EC 4.1.2.13). Catalysed by fructose-bisphosphate aldolase, class II: fbaA (J4N02_04310).
  D-Glyceraldehyde 3-phosphate <=> Glycerone phosphate (R01015, EC 5.3.1.1). Catalysed by triosephosphate isomerase (TIM): J4N02_05835.
  D-Glyceraldehyde 3-phosphate <=> 3-Phospho-D-glyceroyl phosphate. D-Glyceraldehyde 3-phosphate + Orthophosphate + NAD+ <=> 3-Phospho-D-glyceroyl phosphate + NADH + H+ (R01061, EC 1.2.1.12). Catalysed by glyceraldehyde 3-phosphate dehydrogenase (phosphorylating): gap (J4N02_05825).
  D-Glyceraldehyde 3-phosphate + D-Fructose 6-phosphate <=> D-Erythrose 4-phosphate + D-Xylulose 5-phosphate. D-Fructose 6-phosphate + D-Glyceraldehyde 3-phosphate <=> D-Erythrose 4-phosphate + D-Xylulose 5-phosphate (R01067, EC 2.2.1.1). Catalysed by transketolase: J4N02_04895.
  D-Glyceraldehyde 3-phosphate + Sedoheptulose 7-phosphate <=> D-Xylulose 5-phosphate + D-Ribose 5-phosphate. Sedoheptulose 7-phosphate + D-Glyceraldehyde 3-phosphate <=> D-Ribose 5-phosphate + D-Xylulose 5-phosphate (R01641, EC 2.2.1.1). Catalysed by transketolase: J4N02_04895.
  D-Ribose 5-phosphate <=> 5-Phospho-alpha-D-ribose 1-diphosphate. ATP + D-Ribose 5-phosphate <=> AMP + 5-Phospho-alpha-D-ribose 1-diphosphate (R01049, EC 2.7.6.1). Catalysed by ribose-phosphate pyrophosphokinase: J4N02_13065, J4N02_13730.
  D-Ribose 5-phosphate <=> D-Ribulose 5-phosphate (R01056, EC 5.3.1.6). Catalysed by ribose 5-phosphate isomerase B: J4N02_10665.
  D-Glyceraldehyde 3-phosphate + Sedoheptulose 7-phosphate <=> D-Erythrose 4-phosphate + D-Fructose 6-phosphate. Sedoheptulose 7-phosphate + D-Glyceraldehyde 3-phosphate <=> D-Erythrose 4-phosphate + D-Fructose 6-phosphate (R08575, EC 2.2.1.2). Catalysed by transaldolase: tal (J4N02_05875).
  D-Fructose 6-phosphate <=> D-Fructose 1,6-bisphosphate. D-Fructose 1,6-bisphosphate + H2O <=> D-Fructose 6-phosphate + Orthophosphate (R00762, EC 3.1.3.11). Catalysed by fructose-1,6-bisphosphatase II: glpX (J4N02_12700).
  D-Fructose 6-phosphate <=> D-Fructose 1,6-bisphosphate. Diphosphate + D-Fructose 6-phosphate <=> Orthophosphate + D-Fructose 1,6-bisphosphate (R00764, EC 2.7.1.90). Catalysed by diphosphate-dependent phosphofructokinase: J4N02_08000.
  L-2-Aminoadipate <=> 2-Oxoadipate. L-2-Aminoadipate + 2-Oxoglutarate <=> 2-Oxoadipate + L-Glutamate (R01939, EC 2.6.1.39). Catalysed by 2-aminoadipate transaminase: J4N02_02115, J4N02_16565.
  2-Oxoadipate <=> Glutaryl-CoA. 2-Oxoadipate + CoA + NAD+ <=> Glutaryl-CoA + CO2 + NADH + H+ (R01933, EC 1.2.1.-). Catalysed by dihydrolipoyl dehydrogenase: lpdA.
  Indole <=> L-Tryptophan. L-Serine + Indole <=> L-Tryptophan + H2O (R00674, EC 4.2.1.20). Catalysed by tryptophan synthase alpha chain: J4N02_08890; tryptophan synthase beta chain: trpB; tryptophan synthase beta chain: J4N02_05025.
  L-Arginine <=> Urea + L-Ornithine. L-Arginine + H2O <=> L-Ornithine + Urea (R00551, EC 3.5.3.1). Catalysed by arginase: rocF (J4N02_08865).
  Propanoyl-CoA <=> (S)-Methylmalonyl-CoA. ATP + Propanoyl-CoA + HCO3- <=> ADP + Orthophosphate + (S)-Methylmalonyl-CoA (R01859, EC 6.4.1.3). Catalysed by acetyl-CoA/propionyl-CoA/long-chain acyl-CoA carboxylase, biotin carboxylase, biotin carboxyl carrier protein: J4N02_11685; propionyl-CoA/long-chain acyl-CoA carboxylase carboxyl transferase subunit: J4N02_11660.
  Prephenate <=> 3-(4-Hydroxyphenyl)pyruvate. Prephenate + NAD+ <=> 3-(4-Hydroxyphenyl)pyruvate + CO2 + NADH + H+ (R01728, EC 1.3.1.12). Catalysed by prephenate dehydrogenase: J4N02_08395.
  Isocitrate <=> Oxalosuccinate. Isocitrate + NADP+ <=> Oxalosuccinate + NADPH + H+ (R01899, EC 1.1.1.42). Catalysed by isocitrate dehydrogenase: J4N02_04800.
  Oxalosuccinate <=> 2-Oxoglutarate. Oxalosuccinate <=> 2-Oxoglutarate + CO2 (R00268, EC 1.1.1.42). Catalysed by isocitrate dehydrogenase: J4N02_04800.
  (S)-Malate <=> Fumarate. (S)-Malate <=> Fumarate + H2O (R01082, EC 4.2.1.2). Catalysed by fumarate hydratase, class I: J4N02_00895; fumarate hydratase, class II: fumC (J4N02_02370).
  D-Glucose 1-phosphate <=> alpha-D-Glucose 6-phosphate (R00959, EC 5.4.2.2). Catalysed by phosphoglucomutase: J4N02_09045.
  alpha-D-Glucose 6-phosphate <=> beta-D-Glucose 6-phosphate (R02739, EC 5.1.3.15, 5.3.1.9). Catalysed by glucose-6-phosphate 1-epimerase: J4N02_03905; glucose-6-phosphate isomerase: pgi (J4N02_03795).
  beta-D-Glucose 6-phosphate <=> D-Glucono-1,5-lactone 6-phosphate. beta-D-Glucose 6-phosphate + NADP+ <=> D-Glucono-1,5-lactone 6-phosphate + NADPH + H+ (R02736, EC 1.1.1.363, 1.1.1.49). Catalysed by glucose-6-phosphate 1-dehydrogenase: J4N02_02950, J4N02_05870.
  D-Glucono-1,5-lactone 6-phosphate <=> 6-Phospho-D-gluconate. D-Glucono-1,5-lactone 6-phosphate + H2O <=> 6-Phospho-D-gluconate (R02035, EC 3.1.1.31). Catalysed by 6-phosphogluconolactonase: pgl (J4N02_05860); 6-phosphogluconolactonase: J4N02_00795.
  6-Phospho-D-gluconate <=> D-Ribulose 5-phosphate. 6-Phospho-D-gluconate + NADP+ <=> D-Ribulose 5-phosphate + CO2 + NADPH + H+ (R01528, EC 1.1.1.44). Catalysed by 6-phosphogluconate dehydrogenase: gndA (J4N02_10725), gnd (J4N02_13140).
  6-Phospho-D-gluconate <=> D-Ribulose 5-phosphate. 6-Phospho-D-gluconate + NAD+ <=> D-Ribulose 5-phosphate + CO2 + NADH + H+ (R10221, EC 1.1.1.343). Catalysed by 6-phosphogluconate dehydrogenase: gndA, gnd.
  beta-D-Glucose 6-phosphate <=> D-Glucono-1,5-lactone 6-phosphate. beta-D-Glucose 6-phosphate + NAD+ <=> D-Glucono-1,5-lactone 6-phosphate + NADH + H+ (R10907, EC 1.1.1.363, 1.1.1.388). Catalysed by glucose-6-phosphate 1-dehydrogenase: J4N02_02950, J4N02_05870; NAD+ dependent glucose-6-phosphate dehydrogenase: J4N02_06995.
  alpha-D-Glucose 6-phosphate <=> beta-D-Fructose 6-phosphate (R02740, EC 5.3.1.9). Catalysed by glucose-6-phosphate isomerase: pgi.
  alpha-D-Glucose 6-phosphate <=> D-Fructose 6-phosphate (R13199, EC 5.3.1.9). Catalysed by glucose-6-phosphate isomerase: pgi.
  D-Glucose 1-phosphate <=> D-Glucose 6-phosphate (R08639, EC 5.4.2.2). Catalysed by phosphoglucomutase: J4N02_09045.
  D-Glucose 6-phosphate <=> D-Glucose. ATP + D-Glucose <=> ADP + D-Glucose 6-phosphate (R00299, EC 2.7.1.2). Catalysed by glucokinase: J4N02_01060.
  D-Gluconic acid <=> 6-Phospho-D-gluconate. ATP + D-Gluconic acid <=> ADP + 6-Phospho-D-gluconate (R01737, EC 2.7.1.12). Catalysed by gluconokinase: J4N02_01225.
  D-Glucose 6-phosphate <=> D-Fructose 6-phosphate (R00771, EC 5.3.1.9). Catalysed by glucose-6-phosphate isomerase: pgi.
  1D-myo-Inositol 3-phosphate <=> myo-Inositol. 1D-myo-Inositol 3-phosphate + H2O <=> myo-Inositol + Orthophosphate (R01187, EC 3.1.3.25). Catalysed by myo-inositol-1(or 4)-monophosphatase: J4N02_07635.
  Starch <=> D-Glucose 1-phosphate. Starch + Orthophosphate <=> Amylose + D-Glucose 1-phosphate (R02111, EC 2.4.1.1). Catalysed by glycogen phosphorylase: J4N02_00985; 4-alpha-glucanotransferase: malQ (J4N02_11525).
  Starch <=> Maltose + Dextrin. Starch <=> Dextrin + Maltose (R02112, EC 3.2.1.133). Catalysed by cyclomaltodextrinase / maltogenic alpha-amylase / neopullulanase: J4N02_06715.
  Maltodextrin <=> Maltose. Maltodextrin + H2O <=> Maltose (R11262, EC 3.2.1.133). Catalysed by cyclomaltodextrinase / maltogenic alpha-amylase / neopullulanase: J4N02_06715.
  L-Homoserine <=> O-Succinyl-L-homoserine. Succinyl-CoA + L-Homoserine <=> CoA + O-Succinyl-L-homoserine (R01777, EC 2.3.1.46). Catalysed by homoserine O-acetyltransferase/O-succinyltransferase: J4N02_08225.
  O-Succinyl-L-homoserine <=> Succinate + L-Cystathionine. O-Succinyl-L-homoserine + L-Cysteine <=> L-Cystathionine + Succinate (R03260, EC 2.5.1.48). Catalysed by cystathionine gamma-synthase: J4N02_02585, metB (J4N02_12875).
  Succinate <=> Succinyl-CoA. ATP + Succinate + CoA <=> ADP + Orthophosphate + Succinyl-CoA (R00405, EC 6.2.1.5). Catalysed by succinyl-CoA synthetase alpha subunit: sucD (J4N02_06170); succinyl-CoA synthetase beta subunit: sucC (J4N02_06165).
  Succinate <=> Fumarate. Quinone + Succinate <=> Hydroquinone + Fumarate (R02164, EC 1.3.5.1). Catalysed by succinate dehydrogenase flavoprotein subunit: J4N02_07695, J4N02_10010; succinate dehydrogenase iron-sulfur subunit: J4N02_07700, J4N02_10005; succinate dehydrogenase cytochrome b subunit: J4N02_07690, J4N02_10015.
  Succinate <=> Succinyl-CoA. Succinyl-CoA + Acetate <=> Acetyl-CoA + Succinate (R10343, EC 2.8.3.18). Catalysed by succinyl-CoA:acetate CoA-transferase: J4N02_03885.
  L-Threonine <=> Glycine. L-Threonine <=> Glycine + Acetaldehyde (R00751, EC 4.1.2.48). Catalysed by threonine aldolase: J4N02_05465.
  L-Threonine <=> 2-Oxobutanoate. L-Threonine <=> 2-Oxobutanoate + Ammonia (R00996, EC 4.3.1.19). Catalysed by threonine dehydratase: ilvA.
  gamma-Carotene <=> Chlorobactene. gamma-Carotene + 2 Acceptor <=> Chlorobactene + 2 Reduced acceptor (R07541, EC 1.3.99.39). Catalysed by carotenoid phi-ring synthase / carotenoid chi-ring synthase: J4N02_13505.
  Aminofructose 6-phosphate <=> Iminoerythrose 4-phosphate. Aminofructose 6-phosphate + D-Ribose 5-phosphate <=> Iminoerythrose 4-phosphate + Sedoheptulose 7-phosphate (R06590, EC 2.2.1.1). Catalysed by transketolase: J4N02_04895.
  AMP <=> ADP. ATP + AMP <=> 2 ADP (R00127, EC 2.7.4.3). Catalysed by adenylate kinase: J4N02_12090, J4N02_14630.
  IMP <=> 1-(5'-Phosphoribosyl)-5-formamido-4-imidazolecarboxamide. IMP + H2O <=> 1-(5'-Phosphoribosyl)-5-formamido-4-imidazolecarboxamide (R01127, EC 3.5.4.10). Catalysed by phosphoribosylaminoimidazolecarboxamide formyltransferase / IMP cyclohydrolase: purH (J4N02_06190).
  IMP <=> Xanthosine 5'-phosphate. IMP + NAD+ + H2O <=> Xanthosine 5'-phosphate + NADH + H+ (R01130, EC 1.1.1.205). Catalysed by IMP dehydrogenase: J4N02_11820, guaB (J4N02_11825).
  Xanthosine 5'-phosphate <=> Xanthine. Xanthosine 5'-phosphate + Diphosphate <=> Xanthine + 5-Phospho-alpha-D-ribose 1-diphosphate (R02142, EC 2.4.2.8). Catalysed by hypoxanthine phosphoribosyltransferase: hpt (J4N02_14300).
  Xanthosine <=> Xanthine. Xanthosine + Orthophosphate <=> Xanthine + alpha-D-Ribose 1-phosphate (R02297, EC 2.4.2.1). Catalysed by purine-nucleoside phosphorylase: J4N02_11710; purine-nucleoside phosphorylase: J4N02_06330.
  Sulfate <=> Adenylyl sulfate. ATP + Sulfate <=> Diphosphate + Adenylyl sulfate (R00529, EC 2.7.7.4). Catalysed by sulfate adenylyltransferase subunit 1: J4N02_12490; sulfate adenylyltransferase subunit 2: cysD (J4N02_12485).
  N-Acetylornithine <=> L-Ornithine. N-Acetylornithine + H2O <=> Acetate + L-Ornithine (R00669, EC 3.5.1.16). Catalysed by acetylornithine deacetylase: argE (J4N02_05480).
  5-Phosphoribosylamine <=> 5-Phospho-alpha-D-ribose 1-diphosphate. 5-Phosphoribosylamine + Diphosphate + L-Glutamate <=> L-Glutamine + 5-Phospho-alpha-D-ribose 1-diphosphate + H2O (R01072, EC 2.4.2.14). Catalysed by amidophosphoribosyltransferase: J4N02_04490.
  L-Leucine <=> 4-Methyl-2-oxopentanoate. L-Leucine + 2-Oxoglutarate <=> 4-Methyl-2-oxopentanoate + L-Glutamate (R01090, EC 2.6.1.42). Catalysed by branched-chain amino acid aminotransferase: J4N02_07250.
  Butanoyl-CoA <=> Crotonoyl-CoA. Butanoyl-CoA + FAD <=> FADH2 + Crotonoyl-CoA (R01175, EC 1.3.3.6). Catalysed by acyl-CoA oxidase: J4N02_06020.
  beta-D-Glucose <=> beta-D-Glucose 6-phosphate. ATP + beta-D-Glucose <=> ADP + beta-D-Glucose 6-phosphate (R01600, EC 2.7.1.2). Catalysed by glucokinase: J4N02_01060.
  beta-D-Glucose <=> beta-D-Glucose 6-phosphate. Polyphosphate + beta-D-Glucose <=> Polyphosphate + beta-D-Glucose 6-phosphate (R02187, EC 2.7.1.63). Catalysed by polyphosphate glucokinase: J4N02_03830.
  Apo-[acyl-carrier protein] <=> Acyl-carrier protein. CoA + Apo-[acyl-carrier protein] <=> Adenosine 3',5'-bisphosphate + Acyl-carrier protein (R01625, EC 2.7.8.7). Catalysed by holo-[acyl-carrier protein] synthase: J4N02_11940.
  alpha-D-Glucose <=> alpha-D-Glucose 6-phosphate. ATP + alpha-D-Glucose <=> ADP + alpha-D-Glucose 6-phosphate (R01786, EC 2.7.1.2). Catalysed by glucokinase: J4N02_01060.
  alpha-D-Glucose <=> alpha-D-Glucose 6-phosphate. Polyphosphate + alpha-D-Glucose <=> Polyphosphate + alpha-D-Glucose 6-phosphate (R02189, EC 2.7.1.63). Catalysed by polyphosphate glucokinase: J4N02_03830.
  N-Acetylornithine <=> N-Acetyl-L-glutamate 5-semialdehyde. N-Acetylornithine + 2-Oxoglutarate <=> N-Acetyl-L-glutamate 5-semialdehyde + L-Glutamate (R02283, EC 2.6.1.11). Catalysed by acetylornithine/N-succinyldiaminopimelate aminotransferase: J4N02_09725.
  Prunasin <=> Mandelonitrile. Prunasin + H2O <=> Mandelonitrile + D-Glucose (R02558, EC 3.2.1.21). Catalysed by beta-glucosidase: J4N02_02890, J4N02_06275; beta-glucosidase: J4N02_00560, J4N02_14400.
  Long-chain acyl-CoA <=> Long-chain alcohol. Long-chain acyl-CoA + 2 NADPH + 2 H+ <=> Long-chain alcohol + 2 NADP+ + CoA (R10104, EC 1.2.1.84). Catalysed by alcohol-forming fatty acyl-CoA reductase: J4N02_03715.
  (R,R)-Butane-2,3-diol <=> (R)-Acetoin. (R,R)-Butane-2,3-diol + NAD+ <=> (R)-Acetoin + NADH + H+ (R02946, EC 1.1.1.4). Catalysed by (R,R)-butanediol dehydrogenase / meso-butanediol dehydrogenase / diacetyl reductase: J4N02_03660.
  Prunasin <=> Amygdalin. Prunasin + D-Glucose <=> Amygdalin + H2O (R02985, EC 3.2.1.21). Catalysed by beta-glucosidase: J4N02_02890, J4N02_06275; beta-glucosidase: J4N02_00560, J4N02_14400.
  Links (S)-2-Methylbutanoyl-CoA and CoA. (S)-2-Methylbutanoyl-CoA + Enzyme N6-(dihydrolipoyl)lysine <=> CoA + [Dihydrolipoyllysine-residue (2-methylpropanoyl)transferase] S-(2-methylbutanoyl)dihydrolipoyllysine (R03174, EC 2.3.1.168). Catalysed by 2-oxoisovalerate dehydrogenase E2 component (dihydrolipoyl transacylase): J4N02_01525.
  5-Phosphoribosylamine <=> 5'-Phosphoribosylglycinamide. ATP + 5-Phosphoribosylamine + Glycine <=> ADP + Orthophosphate + 5'-Phosphoribosylglycinamide (R04144, EC 6.3.4.13). Catalysed by phosphoribosylamine---glycine ligase: purD (J4N02_04365).
  5'-Phosphoribosylglycinamide <=> 5'-Phosphoribosyl-N-formylglycinamide. 10-Formyltetrahydrofolate + 5'-Phosphoribosylglycinamide <=> Tetrahydrofolate + 5'-Phosphoribosyl-N-formylglycinamide (R04325, EC 2.1.2.2). Catalysed by phosphoribosylglycinamide formyltransferase 1: J4N02_06185.
  5'-Phosphoribosyl-N-formylglycinamide <=> 2-(Formamido)-N1-(5'-phosphoribosyl)acetamidine. ATP + 5'-Phosphoribosyl-N-formylglycinamide + L-Glutamine + H2O <=> ADP + Orthophosphate + 2-(Formamido)-N1-(5'-phosphoribosyl)acetamidine + L-Glutamate (R04463, EC 6.3.5.3). Catalysed by phosphoribosylformylglycinamidine synthase: purL (J4N02_13035); phosphoribosylformylglycinamidine synthase subunit PurQ / glutaminase: J4N02_04465; phosphoribosylformylglycinamidine synthase subunit PurL: J4N02_04480.
  2-(Formamido)-N1-(5'-phosphoribosyl)acetamidine <=> Aminoimidazole ribotide. ATP + 2-(Formamido)-N1-(5'-phosphoribosyl)acetamidine <=> ADP + Orthophosphate + Aminoimidazole ribotide (R04208, EC 6.3.3.1). Catalysed by phosphoribosylformylglycinamidine cyclo-ligase: J4N02_04495.
  Aminoimidazole ribotide <=> 5-Carboxyamino-1-(5-phospho-D-ribosyl)imidazole. ATP + Aminoimidazole ribotide + HCO3- <=> ADP + Orthophosphate + 5-Carboxyamino-1-(5-phospho-D-ribosyl)imidazole (R07404, EC 6.3.4.18). Catalysed by 5-(carboxyamino)imidazole ribonucleotide synthase: J4N02_11630.
  5-Carboxyamino-1-(5-phospho-D-ribosyl)imidazole <=> 1-(5-Phospho-D-ribosyl)-5-amino-4-imidazolecarboxylate (R07405, EC 5.4.99.18). Catalysed by 5-(carboxyamino)imidazole ribonucleotide mutase: purE (J4N02_11625).
  1-(5-Phospho-D-ribosyl)-5-amino-4-imidazolecarboxylate <=> 1-(5'-Phosphoribosyl)-5-amino-4-(N-succinocarboxamide)-imidazole. ATP + 1-(5-Phospho-D-ribosyl)-5-amino-4-imidazolecarboxylate + L-Aspartate <=> ADP + Orthophosphate + 1-(5'-Phosphoribosyl)-5-amino-4-(N-succinocarboxamide)-imidazole (R04591, EC 6.3.2.6). Catalysed by phosphoribosylaminoimidazole-succinocarboxamide synthase: J4N02_04460.
  1-(5'-Phosphoribosyl)-5-amino-4-(N-succinocarboxamide)-imidazole <=> 1-(5'-Phosphoribosyl)-5-amino-4-imidazolecarboxamide. 1-(5'-Phosphoribosyl)-5-amino-4-(N-succinocarboxamide)-imidazole <=> Fumarate + 1-(5'-Phosphoribosyl)-5-amino-4-imidazolecarboxamide (R04559, EC 4.3.2.2). Catalysed by adenylosuccinate lyase: J4N02_04385.
  1-(5'-Phosphoribosyl)-5-amino-4-imidazolecarboxamide <=> 1-(5'-Phosphoribosyl)-5-formamido-4-imidazolecarboxamide. 10-Formyltetrahydrofolate + 1-(5'-Phosphoribosyl)-5-amino-4-imidazolecarboxamide <=> Tetrahydrofolate + 1-(5'-Phosphoribosyl)-5-formamido-4-imidazolecarboxamide (R04560, EC 2.1.2.3). Catalysed by phosphoribosylaminoimidazolecarboxamide formyltransferase / IMP cyclohydrolase: purH.
  2-Octaprenyl-6-methoxy-1,4-benzoquinone <=> 2-Octaprenyl-3-methyl-6-methoxy-1,4-benzoquinone. 2-Octaprenyl-6-methoxy-1,4-benzoquinone + S-Adenosyl-L-methionine <=> 2-Octaprenyl-3-methyl-6-methoxy-1,4-benzoquinone + S-Adenosyl-L-homocysteine (R04990). Catalysed by demethylmenaquinone methyltransferase / 2-methoxy-6-polyprenyl-1,4-benzoquinol methylase: J4N02_12635.
  meso-2,3-Butanediol <=> (S)-Acetoin. meso-2,3-Butanediol + NAD+ <=> (S)-Acetoin + NADH + H+ (R10504, EC 1.1.1.-). Catalysed by (R,R)-butanediol dehydrogenase / meso-butanediol dehydrogenase / diacetyl reductase: J4N02_03660.
  Very-long-chain acyl-CoA <=> Very-long-chain alpha-carboxyacyl-CoA. ATP + Very-long-chain acyl-CoA + HCO3- <=> ADP + Orthophosphate + Very-long-chain alpha-carboxyacyl-CoA (R13256, EC 6.4.1.-). Catalysed by acetyl-CoA/propionyl-CoA/long-chain acyl-CoA carboxylase, biotin carboxylase, biotin carboxyl carrier protein: J4N02_11685; propionyl-CoA/long-chain acyl-CoA carboxylase carboxyl transferase subunit: J4N02_11660.
  Links Very-long-chain acyl-[acyl-carrier protein] and Very-long-chain trans-2-enoyl-[acyl-carrier protein]. Very-long-chain acyl-[acyl-carrier protein] + NAD+ <=> Very-long-chain trans-2-enoyl-[acyl-carrier protein] + NADH + H+ (R13265, EC 1.3.1.118). Catalysed by meromycolic acid enoyl-[acyl-carrier protein] reductase: fabI.
  Links Sinigrin and Sinigrin-6-phosphate. Sinigrin + Protein N(pi)-phospho-L-histidine <=> Sinigrin-6-phosphate + Protein histidine (R13791, EC 2.7.1.-). Catalysed by beta-glucoside PTS system EIICBA component: J4N02_09180.
  UDP-glucose <=> D-Glucose 1-phosphate. UTP + D-Glucose 1-phosphate <=> Diphosphate + UDP-glucose (R00289, EC 2.7.7.9). Catalysed by UTP--glucose-1-phosphate uridylyltransferase: J4N02_13335.
  D-Fructose <=> D-Fructose 6-phosphate. ATP + D-Fructose <=> ADP + D-Fructose 6-phosphate (R00760, EC 2.7.1.4). Catalysed by fructokinase: J4N02_06380, J4N02_16230.
  Sucrose <=> D-Fructose. Sucrose + H2O <=> D-Fructose + D-Glucose (R00801, EC 3.2.1.20, 3.2.1.26). Catalysed by alpha-glucosidase: J4N02_00875, J4N02_02305, J4N02_03640; beta-fructofuranosidase: J4N02_16255.
  (S)-3-Methyl-2-oxopentanoic acid + Enzyme N6-(lipoyl)lysine <=> [Dihydrolipoyllysine-residue (2-methylpropanoyl)transferase] S-(2-methylbutanoyl)dihydrolipoyllysine + CO2 (R04225, EC 1.2.4.4). Catalysed by 2-oxoisovalerate dehydrogenase E1 component subunit alpha: J4N02_01515; 2-oxoisovalerate dehydrogenase E1 component subunit beta: J4N02_01520.
  Prephytoene diphosphate <=> all-trans-Phytoene + Diphosphate (R07270, EC 2.5.1.32). Catalysed by 15-cis-phytoene synthase: J4N02_03600, J4N02_13495.
  Enzyme N6-(dihydrolipoyl)lysine + NAD+ <=> Enzyme N6-(lipoyl)lysine + NADH + H+ (R07618, EC 1.8.1.4). Catalysed by dihydrolipoyl dehydrogenase: lpdA.
  Long-chain acyl-[acyl-carrier protein] + NAD+ <=> Long-chain trans-2-enoyl-[acyl-carrier protein] + NADH + H+ (R13261, EC 1.3.1.118). Catalysed by meromycolic acid enoyl-[acyl-carrier protein] reductase: fabI.

Other genes on the map:
  J4N02_12945: pyruvate, phosphate dikinase [K01006; EC 2.7.9.1]

Name of this pathway: Biosynthesis of secondary metabolites - Propioniciclava sp. MC1595
KEGG pathway brt01110

Modules complete in this genome:
  Valine/isoleucine biosynthesis, pyruvate => valine / 2-oxobutanoate => isoleucine (M00019)
  Cysteine biosynthesis, serine => cysteine (M00021)
  Phenylalanine biosynthesis, chorismate => phenylpyruvate => phenylalanine (M00024)
  Histidine biosynthesis, PRPP => histidine (M00026)
  Glyoxylate cycle (M00012)
  Threonine biosynthesis, aspartate => homoserine => threonine (M00018)
  Lycopene biosynthesis, geranylgeranyl-PP => lycopene (M00097)
  Leucine biosynthesis, 2-oxoisovalerate => 2-oxoisocaproate (M00432)
  dTDP-L-Rha biosynthesis, Glc-1P => dTDP-L-Rha (M00793)

Related pathways:
  Glycolysis / Gluconeogenesis; Citrate cycle (TCA cycle); Pentose phosphate pathway; Ascorbate and aldarate metabolism; Ubiquinone and other terpenoid-quinone biosynthesis; Arginine biosynthesis; Purine metabolism; Alanine, aspartate and glutamate metabolism; Glycine, serine and threonine metabolism; Monobactam biosynthesis; Cysteine and methionine metabolism; Valine, leucine and isoleucine degradation; Valine, leucine and isoleucine biosynthesis; Lysine biosynthesis; Carbapenem biosynthesis; Histidine metabolism; Tryptophan metabolism; Phenylalanine, tyrosine and tryptophan biosynthesis; Novobiocin biosynthesis; Cyanoamino acid metabolism; Starch and sucrose metabolism; Streptomycin biosynthesis; Polyketide sugar unit biosynthesis; Acarbose and validamycin biosynthesis; Glycerophospholipid metabolism; alpha-Linolenic acid metabolism; Glyoxylate and dicarboxylate metabolism; Butanoate metabolism; Riboflavin metabolism; Pantothenate and CoA biosynthesis; Porphyrin metabolism; Terpenoid backbone biosynthesis; Carotenoid biosynthesis; Biosynthesis of various antibiotics; Biosynthesis of various plant secondary metabolites
